A KEGG organism pathway
Organism: Latilactobacillus curvatus (Prokaryotes > Bacteria > Bacilli > Latilactobacillus)
Derived from the reference map by orthology, which does not show that the pathway is active here.

## Reaction sequence 1
1) Glycerone phosphate <=> D-Glyceraldehyde 3-phosphate. D-Glyceraldehyde 3-phosphate <=> Glycerone phosphate (R01015, EC 5.3.1.1). Catalysed by triosephosphate isomerase (TIM): FBA2_03180.
2) D-Glyceraldehyde 3-phosphate <=> 3-Phospho-D-glyceroyl phosphate. D-Glyceraldehyde 3-phosphate + Orthophosphate + NAD+ <=> 3-Phospho-D-glyceroyl phosphate + NADH + H+ (R01061, EC 1.2.1.12). Catalysed by glyceraldehyde 3-phosphate dehydrogenase (phosphorylating): FBA2_03170.
3) 3-Phospho-D-glyceroyl phosphate <=> 3-Phospho-D-glycerate. ATP + 3-Phospho-D-glycerate <=> ADP + 3-Phospho-D-glyceroyl phosphate (R01512, EC 2.7.2.3). Catalysed by phosphoglycerate kinase: FBA2_03175.
4) 3-Phospho-D-glycerate <=> 2-Phospho-D-glycerate. 2-Phospho-D-glycerate <=> 3-Phospho-D-glycerate (R01518, EC 5.4.2.11). Catalysed by 2,3-bisphosphoglycerate-dependent phosphoglycerate mutase: FBA2_00630, gpmA (FBA2_01275).
5) 2-Phospho-D-glycerate <=> Phosphoenolpyruvate. 2-Phospho-D-glycerate <=> Phosphoenolpyruvate + H2O (R00658, EC 4.2.1.11). Catalysed by enolase 1/2/3: FBA2_03185.
6) Phosphoenolpyruvate => Pyruvate. ATP + Pyruvate <=> ADP + Phosphoenolpyruvate (R00200, EC 2.7.1.40). Catalysed by pyruvate kinase: FBA2_04495.

## Reaction sequence 2 (genes listed for only part of it)
1) D-Ribulose 5-phosphate + Formaldehyde <=> D-arabino-Hex-3-ulose 6-phosphate. Reaction R05338. No gene is listed for this step.
2) D-arabino-Hex-3-ulose 6-phosphate <=> D-Fructose 6-phosphate. Reaction R05339. No gene is listed for this step.
3) D-Fructose 6-phosphate <=> D-Fructose 1,6-bisphosphate. ATP + D-Fructose 6-phosphate <=> ADP + D-Fructose 1,6-bisphosphate (R00756, EC 2.7.1.11). Catalysed by 6-phosphofructokinase 1: FBA2_04490.
4) D-Fructose 1,6-bisphosphate <=> D-Glyceraldehyde 3-phosphate. D-Fructose 1,6-bisphosphate <=> Glycerone phosphate + D-Glyceraldehyde 3-phosphate (R01068, EC 4.1.2.13). Catalysed by fructose-bisphosphate aldolase, class II: FBA2_07665.

## Further reactions
- Pyruvate => (S)-2-Acetolactate. (S)-2-Acetolactate + CO2 <=> 2 Pyruvate (R00226, EC 2.2.1.6). Catalysed by acetolactate synthase I/II/III large subunit: FBA2_04715.
- 2-Oxobutanoate => (S)-2-Aceto-2-hydroxybutanoate. Pyruvate + 2-Oxobutanoate <=> (S)-2-Aceto-2-hydroxybutanoate + CO2 (R08648, EC 2.2.1.6). Catalysed by acetolactate synthase I/II/III large subunit: FBA2_04715.
- N-Succinyl-LL-2,6-diaminoheptanedioate => LL-2,6-Diaminoheptanedioate. N-Succinyl-LL-2,6-diaminoheptanedioate + H2O <=> Succinate + LL-2,6-Diaminoheptanedioate (R02734, EC 3.5.1.18). Catalysed by succinyl-diaminopimelate desuccinylase: FBA2_01780.
- Phosphoenolpyruvate + D-Erythrose 4-phosphate => 2-Dehydro-3-deoxy-D-arabino-heptonate 7-phosphate. Phosphoenolpyruvate + D-Erythrose 4-phosphate + H2O <=> 2-Dehydro-3-deoxy-D-arabino-heptonate 7-phosphate + Orthophosphate (R01826, EC 2.5.1.54). Catalysed by 3-deoxy-7-phosphoheptulonate synthase: FBA2_05195.
- 2-Dehydro-3-deoxy-D-arabino-heptonate 7-phosphate => 3-Dehydroquinate. 2-Dehydro-3-deoxy-D-arabino-heptonate 7-phosphate <=> 3-Dehydroquinate + Orthophosphate (R03083, EC 4.2.3.4). Catalysed by 3-dehydroquinate synthase: FBA2_05190.
- 3-Dehydroquinate => 3-Dehydroshikimate. 3-Dehydroquinate <=> 3-Dehydroshikimate + H2O (R03084, EC 4.2.1.10). Catalysed by 3-dehydroquinate dehydratase I: FBA2_05230.
- Shikimate => Shikimate 3-phosphate. ATP + Shikimate <=> ADP + Shikimate 3-phosphate (R02412, EC 2.7.1.71). Catalysed by shikimate kinase: FBA2_05185.
- L-Methionine => S-Adenosyl-L-methionine. Orthophosphate + Diphosphate + S-Adenosyl-L-methionine <=> ATP + L-Methionine + H2O (R00177, EC 2.5.1.6). Catalysed by S-adenosylmethionine synthetase: FBA2_02610.
- S-Adenosyl-L-homocysteine => S-Ribosyl-L-homocysteine. S-Adenosyl-L-homocysteine + H2O <=> S-Ribosyl-L-homocysteine + Adenine (R00194, EC 3.2.2.9). Catalysed by adenosylhomocysteine nucleosidase: FBA2_04020.
- D-Xylulose 5-phosphate <=> D-Ribulose 5-phosphate. D-Ribulose 5-phosphate <=> D-Xylulose 5-phosphate (R01529, EC 5.1.3.1). Catalysed by ribulose-phosphate 3-epimerase: FBA2_03565.
- D-Ribulose 5-phosphate <=> D-Ribose 5-phosphate. D-Ribose 5-phosphate <=> D-Ribulose 5-phosphate (R01056, EC 5.3.1.6). Catalysed by ribose 5-phosphate isomerase A: FBA2_01795.
- (S)-1-Pyrroline-5-carboxylate => L-Proline. L-Proline + NADP+ <=> (S)-1-Pyrroline-5-carboxylate + NADPH + H+ (R01251, EC 1.5.1.2). Catalysed by pyrroline-5-carboxylate reductase: FBA2_08010.
- Chorismate <=> Prephenate (R01715, EC 5.4.99.5). Catalysed by chorismate mutase: FBA2_08385.
- D-Ribose 5-phosphate => 5-Phospho-alpha-D-ribose 1-diphosphate. ATP + D-Ribose 5-phosphate <=> AMP + 5-Phospho-alpha-D-ribose 1-diphosphate (R01049, EC 2.7.6.1). Catalysed by ribose-phosphate pyrophosphokinase: FBA2_08280.
- L-Aspartate => L-Alanine. L-Aspartate <=> L-Alanine + CO2 (R00397, EC 4.1.1.12). Catalysed by aspartate 4-decarboxylase: FBA2_01670.
- L-Aspartate => L-Asparagine. ATP + L-Aspartate + L-Glutamine + H2O <=> AMP + Diphosphate + L-Asparagine + L-Glutamate (R00578, EC 6.3.5.4). Catalysed by asparagine synthase (glutamine-hydrolysing): FBA2_03290.
- L-Glutamate => L-Glutamine. ATP + L-Glutamate + Ammonia <=> ADP + Orthophosphate + L-Glutamine (R00253, EC 6.3.1.2). Catalysed by glutamine synthetase: FBA2_06690.
- Glycine <=> L-Serine. 5,10-Methylenetetrahydrofolate + Glycine + H2O <=> Tetrahydrofolate + L-Serine (R00945, EC 2.1.2.1). Catalysed by glycine hydroxymethyltransferase: glyA (FBA2_05785).
- L-Serine => Pyruvate. L-Serine <=> Pyruvate + Ammonia (R00220, EC 4.3.1.17). Catalysed by L-serine dehydratase: FBA2_08665, FBA2_08670.
- (S)-1-Pyrroline-5-carboxylate => L-Proline. L-Proline + NAD+ <=> (S)-1-Pyrroline-5-carboxylate + NADH + H+ (R01248, EC 1.5.1.2). Catalysed by pyrroline-5-carboxylate reductase: FBA2_08010.

This pathway is Biosynthesis of amino acids - Latilactobacillus curvatus.
KEGG pathway lcv01230
Class: Pathway map

This map presents a modular architecture of the biosynthesis pathways of twenty amino acids, which may be viewed as consisting of the core part and its extensions. The core part is the KEGG module for conversion of three-carbon compounds from glyceraldehyde-3P to pyruvate, together with the pathways around serine and glycine. This KEGG module is the most conserved one in the KEGG MODULE database and is found in almost all the completely sequenced genomes. The extensions are the pathways containing the reaction modules RM001, RM033, RM032, and RM002 for biosynthesis of branched-chain amino acids (left) and basic amino acids (bottom), and the pathways for biosynthesis of histidine and aromatic amino acids (top right). It is interesting to note that the so-called essential amino acids that cannot be synthesized in human and other organisms generally appear in these extensions. Furthermore, the bottom extension of basic amino acids appears to be most divergent containing multiple pathways for lysine biosynthesis and multiple gene sets for arginine biosynthesis.

## Modules complete in this genome
- Glycolysis, core module involving three-carbon compounds (M00002)
- PRPP biosynthesis, ribose-5P => PRPP (M00005)
